One subsystem of output_pathwaytools_sf301 (PaulineGHG/aucomana), a genome-scale metabolic model of an organism or community that the file does not name: 3 reactions and 3 genes.

- ATP + acetate ⇌ ADP + acetyl phosphate in the cytosol. acetate kinase, encoded by SF2372.
- a 5,10-methenyltetrahydrofolate + H2O ⇌ an N10-formyltetrahydrofolate + H+ in the cytosol. 5,10-methylene-tetrahydrofolate dehydrogenase; 5,10-methylene-tetrahydrofolate cyclohydrolase, encoded by SF0460.
- an N10-formyltetrahydrofolate + H2O → a tetrahydrofolate + formate + H+ in the cytosol. formyltetrahydrofolate deformylase, encoded by SF1232.

Genes: SF2372, SF1232, SF0460

Subsystem: purine nucleobases degradation I (anaerobic)